One subsystem of OptFlux repository model iTH366, a genome-scale metabolic model of an organism that the file does not name: 7 reactions and 5 genes.

- ATP_C10H12N5O13P3 + NAD+ => ADP_C10H12N5O10P2 + H_H + NADP+ in the cytosol. NAD+_kinase (EC 2.7.1.23), no gene assigned.
- ATP_C10H12N5O13P3 + H_H + Nicotinate D ribonucleotide <=> Deamino NAD + Diphosphate_HO7P2 in the cytosol. nicotinate-nucleotide_adenylyltransferase (EC 2.7.7.18), encoded by PF13_0159.
- ATP_C10H12N5O13P3 + Deamino NAD + L Glutamine + H2O_H2O => AMP_C10H12N5O7P + L Glutamate + H_H + NAD+ + Diphosphate_HO7P2 in the cytosol. NAD+ synthase (glutamine-hydrolysing) (EC 6.3.5.1), encoded by PFI1310w.
- H2O_H2O + Nicotinamide_C6H6N2O => Nicotinate_C6H4NO2 + Ammonium_H4N in the cytosol. nicotinamidase (EC 3.5.1.19), encoded by PFC0910w.
- ATP_C10H12N5O13P3 + H2O_H2O + Nicotinate_C6H4NO2 + 5 Phospho alpha D ribose 1 diphosphate => ADP_C10H12N5O10P2 + Nicotinate D ribonucleotide + Phosphate_HO4P + Diphosphate_HO7P2 in the cytosol. nicotinate_phosphoribosyltransferase (EC 2.4.2.11), encoded by PFF1410c.
- Nicotinamide adenine dinucleotide reduced [cytosol] + NADP+ [cytosol] + 2 H_H [extraorganism] => 2 H_H [cytosol] + NAD+ [cytosol] + Nicotinamide adenine dinucleotide phosphate reduced [cytosol]. NAD(P)+ transhydrogenase (B-specific) (EC 1.6.1.1), encoded by PF14_0508.
- NAD+ + Nicotinamide adenine dinucleotide phosphate reduced => Nicotinamide adenine dinucleotide reduced + NADP+ in the cytosol. NAD(P)+ transhydrogenase (AB-specific) (EC 1.6.1.2), encoded by PF14_0508.

Genes: PFI1310w, PFF1410c, PFC0910w, PF13_0159, PF14_0508

Subsystem: Cofactors NicotinateNicotinamideMetabolism